Caffeine metabolism in Bacillus cereus HuA4 10
Subsystem of AGORA2 Bacillus cereus HuA4 10, a genome-scale metabolic model of Bacillus cereus HuA4 10, version 2.01. It holds 4 reactions and 1 gene.

1. 1,7-dimethylxanthine:oxygen oxidoreductase
   H2O + O2 + Paraxanthine → 1,7-Dimethyluric acid + Hydrogen peroxide  (cytosol)
   Genes: WP_002146332.1

2. 1-methylxanthine:oxygen oxidoreductase
   1-Methylxanthine + H2O + O2 → 1-Methyluric acid + Hydrogen peroxide  (cytosol)
   Genes: WP_002146332.1

3. 3,7-dimethylxanthine:oxygen oxidoreductase
   3,7-Dimethylxanthine + H2O + O2 → 3,7-Dimethyluric acid + Hydrogen peroxide  (cytosol)
   Genes: WP_002146332.1

4. 7-methylxanthine:oxygen oxidoreductase
   7-Methylxanthine + H2O + O2 → 7-Methyluric acid + Hydrogen peroxide  (cytosol)
   Genes: WP_002146332.1